Organism: Saccharomyces cerevisiae S288C
Source: YMDB

Reactions of these enzymes among the pathway's metabolites
1. PA(10:0/10:0) + Hydrogen Ion + Cytidine triphosphate => Pyrophosphate + CDP-DG(10:0/10:0); enzyme: Phosphatidate cytidylyltransferase (CDS1), Phosphatidate cytidylyltransferase, mitochondrial (TAM41)
2. CDP-DG(10:0/10:0) + Glycerol 3-phosphate => PGP(10:0/10:0) + hydron + Cytidine monophosphate; enzyme: CDP-diacylglycerol--glycerol-3-phosphate 3-phosphatidyltransferase (PGS1)
3. PGP(10:0/10:0) + water => phosphate + PG(10:0/10:0); enzyme: Phosphatidylglycerophosphatase GEP4, mitochondrial (GEP4)
4. PG(10:0/10:0) + CDP-DG(16:1(11Z)/30:0) => Cytidine monophosphate + Hydrogen Ion + CL(10:0/10:0/16:1(11Z)/30:0); enzyme: Cardiolipin synthase (CRD1)
5. CL(10:0/10:0/16:1(11Z)/30:0) => 1-MLCL(0:0/16:0/16:0/16:0); enzyme: Cld1p (N1P9W4)
6. 2-MLCL(16:0/16:0/16:0/0:0) => CL(10:0/10:0/16:1(11Z)/30:0); enzyme: Taz1p (N1NWI7)

Proteins
Probable 1-acyl-sn-glycerol-3-phosphate acyltransferase (SLC1, YDL052C, P33333); Glycerol-3-phosphate O-acyltransferase 1 (GPT1, YBL011W, P32784); Glycerol-3-phosphate O-acyltransferase 2 (GPT2, YKR067W, P36148); Lysophospholipid acyltransferase (ALE1, YOR175C, Q08548); CDP-diacylglycerol--glycerol-3-phosphate 3-phosphatidyltransferase (PGS1, YCL004W, P25578); Phosphatidate cytidylyltransferase (CDS1, YBR029C, P38221); Cardiolipin synthase (CRD1, YDL142C, Q07560); Lipase 5 (TGL5, YOR081C, Q12043); Lipase 4 (TGL4, YKR089C, P36165); Phosphatidylglycerophosphatase GEP4, mitochondrial (GEP4, YHR100C, P38812); Taz1p (N1NWI7); Cld1p (N1P9W4); Mitochondrial distribution and morphology protein 35 (MDM35, YKL053C-A, O60200); Mitochondrial distribution and morphology protein 10 (MDM10, YAL010C, P18409); Maintenance of mitochondrial morphology protein 1 (MMM1, YLL006W, P41800); Mitochondrial distribution and morphology protein 34 (MDM34, YGL219C, P53083); Phosphatidate cytidylyltransferase, mitochondrial (TAM41, YGR046W, P53230); Protein UPS1, mitochondrial (UPS1, YLR193C, Q05776); Lysophosphatidic acid:oleoyl-CoA acyltransferase 1 (LOA1, YPR139C, Q06508); Mitochondrial distribution and morphology protein 12 (MDM12, YOL009C, Q92328)

Metabolites
Coenzyme A; Glycerol 3-phosphate; Pyrophosphate; LPA(16:0/0:0); Cytidine triphosphate; Palmityl-CoA; Dihydroxyacetone phosphate; Cytidine monophosphate; NADPH; NADP; hexadec-2-enoyl-CoA; palmitoyl-CoA; hydron; water; phosphate; PA(16:0/16:1(9Z)); CL(10:0/10:0/16:1(11Z)/30:0); 1-MLCL(0:0/16:0/16:0/16:0); 2-MLCL(16:0/16:0/16:0/0:0); CDP-DG(10:0/10:0); CDP-DG(16:1(11Z)/30:0); PA(10:0/10:0); Glycerone phosphate; PG(10:0/10:0); PGP(10:0/10:0)

Pathway: Cardiolipin Biosynthesis CL(10:0/10:0/16:1(11Z)/30:0) (PW003570)